Arginine and proline metabolism in an organism or community that the file does not name
Subsystem of SRR9220793.asm1 (Gibbons-Lab/2021_microbiome_course_data), a genome-scale metabolic model of an organism or community that the file does not name. It holds 58 reactions and 53 genes.
The model file names no subsystems; reactions are grouped by the subsystem or pathway that their identifiers have in BiGG, VMH, KEGG or MetaCyc, so a group may be only a fragment of its pathway.

1. Acetylornithine deacetylase (ACODA), EC 3.5.1.14, 3.5.1.16
   N2-Acetyl-L-ornithine + H2O -> Acetate + Ornithine  (cytosol)
   Genes: k141_11_81 or k141_7_62
   Rhea 15941, 15942; KEGG R00669; MetaNetX MNXR95377

2. Ornithine carbamoyltransferase (OCBT), EC 2.1.3.3
   Carbamoyl phosphate + Ornithine <-> L-Citrulline + H+ + Phosphate  (cytosol)
   Genes: k141_67_15
   Rhea 19513, 19514; KEGG R01398; MetaNetX MNXR102137

3. Argininosuccinate synthase (ARGSS), EC 6.3.4.5
   L-Aspartate + ATP + L-Citrulline -> AMP + N(omega)-(L-Arginino)succinate + H+ + Diphosphate  (cytosol)
   Genes: k141_75_50 or k141_7_65
   Rhea 10932, 10933; KEGG R01954; MetaNetX MNXR138060

4. Argininosuccinate lyase (ARGSL), EC 4.3.2.1
   N(omega)-(L-Arginino)succinate <-> L-Arginine + Fumarate  (cytosol)
   Genes: k141_75_50 or k141_7_65
   Rhea 24020, 24021; KEGG R01086; MetaNetX MNXR138059

5. Arginine decarboxylase (ARGDC), EC 4.1.1.19
   L-Arginine + H+ -> Agmatine + CO2  (cytosol)
   Genes: k141_26_32 or k141_46_83
   Rhea 17641, 17642; KEGG R00566; MetaNetX MNXR95940

6. Agmatinase (AGMT), EC 3.5.3.11
   Agmatine + H2O -> Putrescine + Urea  (cytosol)
   Genes: k141_26_34
   Rhea 13929, 13930; KEGG R01157; MetaNetX MNXR95554

7. Putrescine Transaminase (PTRCTA), EC 2.6.1.29, 2.6.1.82
   2-Oxoglutarate + Putrescine -> 4-Aminobutanal + L-Glutamate  (cytosol)
   Genes: k141_47_5 or k141_61_6
   Rhea 23816, 23817; KEGG R01155; MetaNetX MNXR103337

8. Aminobutyraldehyde dehydrogenase (ABUTD), EC 1.2.1.-, 1.2.1.19, 1.2.1.3
   4-Aminobutanal + H2O + Nicotinamide adenine dinucleotide -> 4-Aminobutanoate + 2 H+ + Nicotinamide adenine dinucleotide - reduced  (cytosol)
   Genes: k141_11_51 or k141_234_13 or k141_3_33
   Rhea 19105, 19106; KEGG R02549; MetaNetX MNXR95191

9. 4-aminobutyrate transaminase (ABTA), EC 2.6.1.19
   4-Aminobutanoate + 2-Oxoglutarate -> L-Glutamate + Succinic semialdehyde  (cytosol)
   Genes: k141_11_53 or k141_47_5 or k141_53_56
   Rhea 23352, 23353; KEGG R01648; MetaNetX MNXR95186

10. N-acetylglutamate synthase (ACGS), EC 2.3.1.1
   Acetyl-CoA + L-Glutamate -> N-Acetyl-L-glutamate + Coenzyme A + H+  (cytosol)
   Genes: k141_263_56 or k141_71_4
   Rhea 24292, 24293; KEGG R00259; MetaNetX MNXR95259

11. Acetylglutamate kinase (ACGK), EC 2.7.2.8
   N-Acetyl-L-glutamate + ATP -> N-Acetyl-L-glutamyl 5-phosphate + ADP  (cytosol)
   Genes: k141_7_64
   Rhea 14629, 14630; KEGG R02649; MetaNetX MNXR95256

12. N-acetyl-g-glutamyl-phosphate reductase (AGPR), EC 1.2.1.38
   N-Acetyl-L-glutamate 5-semialdehyde + Nicotinamide adenine dinucleotide phosphate + Phosphate <-> N-Acetyl-L-glutamyl 5-phosphate + H+ + Nicotinamide adenine dinucleotide phosphate - reduced  (cytosol)
   Genes: k141_7_63
   Rhea 21588, 21589; KEGG R03443; MetaNetX MNXR95530

13. Acetylornithine transaminase (ACOTA), EC 2.6.1.11
   N2-Acetyl-L-ornithine + 2-Oxoglutarate <-> N-Acetyl-L-glutamate 5-semialdehyde + L-Glutamate  (cytosol)
   Genes: k141_11_53 or k141_185_22 or k141_47_5 or k141_53_56 or k141_61_6
   Rhea 18049, 18050; KEGG R02283; MetaNetX MNXR95388

14. N-acetylornithine deacetylase (NACODA)
   N-Acetyl-L-glutamate 5-semialdehyde + H2O -> Acetate + L-Glutamate 5-semialdehyde  (cytosol)
   Genes: k141_7_62
   Rhea 30503, 30504; MetaNetX MNXR101860

15. L-glutamate 5-semialdehyde dehydratase (spontaneous) (G5SADs)
   L-Glutamate 5-semialdehyde -> 1-Pyrroline-5-carboxylate + H2O + H+  (cytosol)
   Genes: none (spontaneous)
   Rhea 28234, 28235; KEGG R03314; MetaNetX MNXR99897

16. 1-pyrroline-5-carboxylate dehydrogenase (P5CD), EC 1.2.1.88, 1.5.1.12
   1-Pyrroline-5-carboxylate + 2 H2O + Nicotinamide adenine dinucleotide -> L-Glutamate + H+ + Nicotinamide adenine dinucleotide - reduced  (cytosol)
   Genes: k141_206_121
   Rhea 16417, 16418; KEGG R00707; MetaNetX MNXR102301

17. Glutamate 5-kinase (GLU5K), EC 2.7.2.11
   ATP + L-Glutamate -> ADP + L-Glutamate 5-phosphate  (cytosol)
   Genes: k141_240_18 or k141_240_19
   Rhea 14877, 14878; KEGG R00239; MetaNetX MNXR100277

18. Glutamate-5-semialdehyde dehydrogenase (G5SD), EC 1.2.1.41
   L-Glutamate 5-phosphate + H+ + Nicotinamide adenine dinucleotide phosphate - reduced -> L-Glutamate 5-semialdehyde + Nicotinamide adenine dinucleotide phosphate + Phosphate  (cytosol)
   Genes: k141_240_18
   Rhea 19541, 19542; KEGG R03313; MetaNetX MNXR99896

19. Ornithine transaminase (ORNTA), EC 2.6.1.13
   2-Oxoglutarate + Ornithine <-> L-Glutamate 5-semialdehyde + L-Glutamate  (cytosol)
   Genes: k141_185_22 or k141_53_56 or k141_61_6
   Rhea 25160, 25161; KEGG R00667; MetaNetX MNXR102220

20. 2-keto-4-methylthiobutyrate transamination (UNK3), EC 2.6.1.5, 2.6.1.57
   2-keto-4-methylthiobutyrate + L-Glutamate -> 2-Oxoglutarate + L-Methionine  (cytosol)
   Genes: k141_63_19
   Rhea 25796, 25797; KEGG R07396; MetaNetX MNXR95923

21. L erythro 4 Hydroxyglutamate2 oxoglutarate aminotransferase (EHGLAT), EC 2.6.1.23
   2-Oxoglutarate + L erythro 4 Hydroxyglutamate -> 4 Hydroxy 2 oxoglutarate + L-Glutamate  (cytosol)
   Genes: k141_106_103 or k141_182_27 or k141_218_75 or k141_22_20 or k141_3_28 or k141_63_19
   MetaNetX MNXR97908

22. Succinylornithine transaminase (SOTA), EC 2.6.1.81
   2-Oxoglutarate + N2-Succinyl-L-ornithine -> L-Glutamate + N2-Succinyl-L-glutamate 5-semialdehyde  (cytosol)
   Genes: k141_185_22 or k141_53_56
   Rhea 16953, 16954; KEGG R04217; MetaNetX MNXR104477

23. Succinylglutamic semialdehyde dehydrogenase (SGSAD), EC 1.2.1.71
   H2O + Nicotinamide adenine dinucleotide + N2-Succinyl-L-glutamate 5-semialdehyde -> 2 H+ + Nicotinamide adenine dinucleotide - reduced + N2-Succinyl-L-glutamate  (cytosol)
   Genes: k141_53_54
   Rhea 10812, 10813; KEGG R05049; MetaNetX MNXR104368

24. Succinylglutamate desuccinylase (SGDS), EC 3.5.1.96
   H2O + N2-Succinyl-L-glutamate -> L-Glutamate + Succinate  (cytosol)
   Genes: k141_53_52
   Rhea 15169, 15170; KEGG R00411; MetaNetX MNXR104362

25. Glutamate 5 semialdehyde dehydrogenase (G5SD2), EC 1.2.1.41
   L-Glutamate 5-phosphate + H+ + Nicotinamide adenine dinucleotide - reduced -> L-Glutamate 5-semialdehyde + Nicotinamide adenine dinucleotide + Phosphate  (cytosol)
   Genes: k141_240_18
   MetaNetX MNXR99898

26. Pyrroline-5-carboxylate reductase (P5CR), EC 1.5.1.2
   1-Pyrroline-5-carboxylate + 2 H+ + Nicotinamide adenine dinucleotide phosphate - reduced -> Nicotinamide adenine dinucleotide phosphate + L-Proline  (cytosol)
   Genes: k141_237_37
   Rhea 14109, 14110; KEGG R01251; MetaNetX MNXR102302

27. Proline dehydrogenase (PROD2), EC 1.5.-.-, 1.5.99.8
   Flavin adenine dinucleotide oxidized + L-Proline -> 1-Pyrroline-5-carboxylate + Flavin adenine dinucleotide reduced + H+  (cytosol)
   Genes: k141_206_121
   Rhea 26124, 26125; KEGG R10507; MetaNetX MNXR103187

28. Pyrroline-5-carboxylate reductase(nadh) (P5CRx), EC 1.5.1.2, 1.5.99.8
   1-Pyrroline-5-carboxylate + 2 H+ + Nicotinamide adenine dinucleotide - reduced -> Nicotinamide adenine dinucleotide + L-Proline  (cytosol)
   Genes: k141_237_37
   Rhea 14105, 14106; KEGG R01248; MetaNetX MNXR102303

29. Proline dehydrogenase (q8) (PROD3)
   L-Proline + Ubiquinone-8 -> 1-Pyrroline-5-carboxylate + H+ + Ubiquinol-8  (cytosol)
   Genes: k141_206_121

30. PROR
   L-Proline <-> D-Proline + H+  (cytosol)

31. Succinate-semialdehyde dehydrogenase (NAD) (SSALx), EC 1.2.1.16, 1.2.1.24
   H2O + Nicotinamide adenine dinucleotide + Succinic semialdehyde -> 2 H+ + Nicotinamide adenine dinucleotide - reduced + Succinate  (cytosol)
   Genes: k141_20_47 or k141_47_4 or k141_88_16 or k141_94_27
   Rhea 13217, 13218; KEGG R00713; MetaNetX MNXR104540

32. Succinate-semialdehyde dehydrogenase (NADP) (SSALy), EC 1.2.1.16, 1.2.1.79
   H2O + Nicotinamide adenine dinucleotide phosphate + Succinic semialdehyde -> 2 H+ + Nicotinamide adenine dinucleotide phosphate - reduced + Succinate  (cytosol)
   Genes: k141_114_12 or k141_20_47 or k141_47_4 or k141_88_16
   Rhea 13213, 13214; KEGG R00714; MetaNetX MNXR104541

33. Spermidine synthase (SPMS), EC 2.5.1.16
   S-Adenosylmethioninamine + Putrescine -> 5-Methylthioadenosine + H+ + Spermidine  (cytosol)
   Genes: k141_250_16
   Rhea 12721, 12722; KEGG R01920; MetaNetX MNXR95860

34. Methylthioadenosine nucleosidase (MTAN), EC 3.2.2.16, 3.2.2.9
   5-Methylthioadenosine + H2O -> 5-Methylthio-D-ribose + Adenine  (cytosol)
   Genes: k141_39_26
   Rhea 13617, 13618; KEGG R01401; MetaNetX MNXR101744

35. 5-methylthioribose kinase (MTRK), EC 2.7.1.100
   5-Methylthio-D-ribose + ATP -> 5-Methylthio-5-deoxy-D-ribose 1-phosphate + ADP + H+  (cytosol)
   Rhea 22312, 22313; KEGG R04143; MetaNetX MNXR101760

36. 5-methylthioribose-1-phosphate isomerase (MTRI), EC 5.3.1.23
   5-Methylthio-5-deoxy-D-ribose 1-phosphate <-> 5-Methylthio-5-deoxy-D-ribulose 1-phosphate  (cytosol)
   Rhea 19989, 19990; KEGG R04420; MetaNetX MNXR101759

37. 5-Methylthio-5-deoxy-D-ribulose 1-phosphate dehydratase (MDRPD), EC 4.2.1.109
   5-Methylthio-5-deoxy-D-ribulose 1-phosphate -> 2,3-diketo-5-methylthio-1-phosphopentane + H2O  (cytosol)
   Rhea 15549, 15550; KEGG R07392; MetaNetX MNXR125830

38. Glutathionylspermidine synthetase (GSPMDS), EC 6.3.1.8, 6.3.1.9
   ATP + Reduced glutathione + Spermidine -> ADP + Glutathionylspermidine + H+ + Phosphate  (cytosol)
   Genes: k141_100_3
   Rhea 21272, 21273; KEGG R01917; MetaNetX MNXR100438

39. Glutathionylspermidine amidase (GSPMDA), EC 3.5.1.-, 3.5.1.78
   Glutathionylspermidine + H2O -> Reduced glutathione + Spermidine  (cytosol)
   Genes: k141_100_3
   Rhea 17173, 17174; KEGG R01918; MetaNetX MNXR100437

40. Arginine racemase (ARGR)
   L-Arginine <-> D-Arginine  (cytosol)
   Genes: k141_63_20

41. Arginine succinyltransferase (AST), EC 2.3.1.109
   L-Arginine + Succinyl-CoA -> Coenzyme A + H+ + N2-Succinyl-L-arginine  (cytosol)
   Genes: k141_53_55
   Rhea 15185, 15186; KEGG R00832; MetaNetX MNXR96115

42. Succinylarginine dihydrolase (SADH), EC 3.5.3.23
   2 H2O + 2 H+ + N2-Succinyl-L-arginine -> CO2 + 2 Ammonium + N2-Succinyl-L-ornithine  (cytosol)
   Genes: k141_53_53
   Rhea 19533, 19534; KEGG R04189; MetaNetX MNXR104239

43. Ornithine carbamoyltransferase  catabolic (OCBT2i)
   L-Citrulline + H+ + Phosphate -> Carbamoyl phosphate + Ornithine  (cytosol)
   Genes: k141_67_15

44. Ornithine Decarboxylase (ORNDC), EC 4.1.1.17
   H+ + Ornithine -> CO2 + Putrescine  (cytosol)
   Genes: k141_239_44 or k141_26_5
   Rhea 22964, 22965; KEGG R00670; MetaNetX MNXR102209

45. Adenosylmethionine decarboxylase (ADMDC), EC 4.1.1.50
   S-Adenosyl-L-methionine + H+ -> S-Adenosylmethioninamine + CO2  (cytosol)
   Genes: k141_250_17
   Rhea 15981, 15982; KEGG R00178; MetaNetX MNXR95455

46. Aminopeptidase (pro-gly) (AMPTASEPG)
   H2O + L-Prolinylglycine -> Glycine + L-Proline  (cytosol)
   Genes: k141_22_24 or k141_240_24 or k141_264_2 or k141_67_9
   Rhea 28799, 28800; MetaNetX MNXR95829

47. Arginine decarboxylase (ARGDCpp), EC 4.1.1.19
   L-Arginine + H+ -> Agmatine + CO2  (periplasm)
   Genes: k141_26_32
   Rhea 17641, 17642; KEGG R00566; MetaNetX MNXR95940

48. Carbamoyl-phosphate synthase (glutamine-hydrolysing) (CBPS), EC 6.3.5.5
   2 ATP + L-Glutamine + H2O + Bicarbonate -> 2 ADP + Carbamoyl phosphate + L-Glutamate + 2 H+ + Phosphate  (cytosol)
   Genes: k141_216_6 or k141_265_78 or k141_265_79 or (k141_265_78 and k141_265_79)
   Rhea 18633, 18634; KEGG R00575; MetaNetX MNXR96485

49. Oxoarginine decarboxylase (OARGDC), EC 4.1.1.75
   2-Oxoarginine + H+ -> CO2 + 4-Guanidinobutanal  (cytosol)
   Rhea 11340, 11341; KEGG R03178; MetaNetX MNXR102132

50. 4 Guanidinobutanoate (GDBTALDH), EC 1.2.1.54
   4-Guanidinobutanal + H2O + Nicotinamide adenine dinucleotide -> 4 Guanidinobutanoate + 2 H+ + Nicotinamide adenine dinucleotide - reduced  (cytosol)
   Genes: k141_11_51
   Rhea 14381, 14382; KEGG R03177; MetaNetX MNXR100083

51. 4-Guanidinobutanoate amidinohydrolase (GUDBUTNAH), EC 3.5.3.7
   4 Guanidinobutanoate + H2O -> 4-Aminobutanoate + Urea  (cytosol)
   Genes: k141_26_34
   Rhea 19501, 19502; KEGG R01990; MetaNetX MNXR100467

52. L hydroxyproline reductase  NAD (HPROa), EC 1.5.1.12, 1.5.1.2
   L 1 Pyrroline 3 hydroxy 5 carboxylate + 2 H+ + Nicotinamide adenine dinucleotide - reduced -> Trans 4 Hydroxy L proline + Nicotinamide adenine dinucleotide  (cytosol)
   Genes: k141_237_37
   KEGG R03291; MetaNetX MNXR100698

53. L hydroxyproline reductase  NADP (HPROb), EC 1.5.1.12, 1.5.1.2
   L 1 Pyrroline 3 hydroxy 5 carboxylate + 2 H+ + Nicotinamide adenine dinucleotide phosphate - reduced <-> Trans 4 Hydroxy L proline + Nicotinamide adenine dinucleotide phosphate  (cytosol)
   Genes: k141_237_37
   KEGG R03293; MetaNetX MNXR100699

54. Trans-4-Hydroxy-L-proline:NAD+ 5-oxidoreductase Arginine and proline metabolism EC:1.5.1.2 (HPROx), EC 1.5.1.12
   Trans 4 Hydroxy L proline + Nicotinamide adenine dinucleotide <-> L 1 Pyrroline 3 hydroxy 5 carboxylate + 2 H+ + Nicotinamide adenine dinucleotide - reduced  (cytosol)
   Genes: k141_206_121
   KEGG R03291; MetaNetX MNXR100698

55. L-1-pyrroline-3-hydroxy-5-carboxylate dehydrogenase (PHCD), EC 1.2.1.88, 1.5.1.12
   L 1 Pyrroline 3 hydroxy 5 carboxylate + 2 H2O + Nicotinamide adenine dinucleotide -> L erythro 4 Hydroxyglutamate + H+ + Nicotinamide adenine dinucleotide - reduced  (cytosol)
   Genes: k141_206_121
   Rhea 31155, 31156; KEGG R04444; MetaNetX MNXR102616

56. PY5CCR
   L 1 Pyrroline 3 hydroxy 5 carboxylate + Nicotinamide adenine dinucleotide - reduced + 2 H+ -> Trans 4 Hydroxy L proline + Nicotinamide adenine dinucleotide  (cytosol)
   Genes: k141_237_37

57. PY5CCR2
   L 1 Pyrroline 3 hydroxy 5 carboxylate + Nicotinamide adenine dinucleotide phosphate - reduced + 2 H+ -> Trans 4 Hydroxy L proline + Nicotinamide adenine dinucleotide phosphate  (cytosol)
   Genes: k141_237_37

58. PY5CDHE
   L 1 Pyrroline 3 hydroxy 5 carboxylate + 2 H2O + Nicotinamide adenine dinucleotide phosphate -> L erythro 4 Hydroxyglutamate + H+ + Nicotinamide adenine dinucleotide phosphate - reduced  (cytosol)
   Genes: k141_206_121

Genes: k141_11_53, k141_47_5, k141_53_56, k141_11_51, k141_234_13, k141_3_33, k141_7_64, k141_263_56, k141_71_4, k141_11_81, k141_7_62, k141_185_22, k141_61_6, k141_250_17, k141_26_34, k141_7_63, k141_22_24, k141_240_24, k141_264_2, k141_67_9, k141_26_32, k141_46_83, k141_63_20, k141_75_50, k141_7_65, k141_53_55, k141_216_6, k141_265_78, k141_265_79, k141_106_103, k141_182_27, k141_218_75, k141_22_20, k141_3_28, k141_63_19, k141_240_18, k141_240_19, k141_100_3, k141_237_37, k141_206_121, k141_39_26, k141_67_15, k141_239_44, k141_26_5, k141_53_53, k141_53_52, k141_53_54, k141_250_16, k141_20_47, k141_47_4, k141_88_16, k141_94_27, k141_114_12